filtered-Reactions.tbl (DriesClose/Validation-PaRMMoSaHN): (S)-lactate fermentation to propanoate, acetate and hydrogen
Organism: an organism or community that the file does not name
7 reactions and 9 genes.

reaction | equation | compartment | EC | gene rule | PMID
ATP:acetate phosphotransferase | ATP + Acetate ⇌ ADP + Acetylphosphate | cytosol | 2.7.2.1 | MAHDIM_11590 or MAHDIM_11595 | -
acetyl-CoA:phosphate acetyltransferase | Phosphate + Acetyl-CoA ⇌ CoA + Acetylphosphate | cytosol | 2.3.1.8 | MAHDIM_09350 | -
(S)-Lactate:NAD+ oxidoreductase | NAD + L-Lactate ⇌ H+ + Pyruvate + NADH | cytosol | 1.1.1.27 | MAHDIM_02510 or MAHDIM_02850 or MAHDIM_06440 or MAHDIM_07580 | -
Acetyl-CoA:formate C-acetyltransferase | Pyruvate + CoA → Acetyl-CoA + Formate | cytosol | 2.3.1.54 | MAHDIM_03740 | -
Pyruvate:carbon-dioxide ligase (ADP-forming) | Pyruvate + ATP + H2CO3 → Phosphate + H+ + ADP + Oxaloacetate | cytosol | 6.4.1.1 | MAHDIM_03765 | -
3-Mercaptolactate:NAD+ oxidoreductase | NAD + 3-Mercaptolactate ⇌ H+ + NADH + Mercaptopyruvate | cytosol | 1.1.1.27 | MAHDIM_02510 or MAHDIM_02850 or MAHDIM_06440 or MAHDIM_07580 | -
propanoyl-CoA:formate C-propanoyltransferase | CoA + 2-Oxobutyrate → Formate + Propionyl-CoA | cytosol | 2.3.1.54 | MAHDIM_03740 | -

Genes: MAHDIM_03740, MAHDIM_09350, MAHDIM_11590, MAHDIM_11595, MAHDIM_03765, MAHDIM_02510, MAHDIM_02850, MAHDIM_06440, MAHDIM_07580